ecKmarx_batch (ecModels, model): Pantothenate and CoA biosynthesis
Organism: an organism that the file does not name
13 reactions and 11 genes.

- (R)-pantothenate + ATP + 2 H+ => (R)-4-phosphopantothenic acid + ADP in the cytoplasm. ATP:pantothenate 4'-phosphotransferase (EC 2.7.1.33), encoded by CAB1 [KLMA_10036].
- (R)-4-phosphopantothenic acid + ATP + L-cysteine => AMP + diphosphate + 4 H+ + N-[(R)-4-phosphonopantothenoyl]-L-cysteine in the cytoplasm. (R)-4'-Phosphopantothenate:L-cysteine ligase (EC 6.3.2.5), encoded by CAB2 [KLMA_80113].
- H+ + N-[(R)-4-phosphonopantothenoyl]-L-cysteine => carbon dioxide + pantetheine 4-phosphate in the cytoplasm. N-[(R)-4'-Phosphopantothenoyl]-L-cysteine carboxy-lyase (EC 4.1.1.36), encoded by CAB3 [KLMA_60162] or VHS3 [KLMA_30254].
- ATP + H+ + pantetheine 4-phosphate => 3-dephospho-CoA + diphosphate in the cytoplasm. ATP:pantetheine-4'-phosphate adenylyltransferase (EC 2.7.7.3), encoded by CAB4 [KLMA_80200].
- 3-dephospho-CoA + ATP => ADP + coenzyme A + H+ in the cytoplasm. ATP:dephospho-CoA 3'-phosphotransferase (EC 2.7.1.24), encoded by CAB5 [KLMA_50578].
- 3-dephospho-CoA + H2O => AMP + 2 H+ + pantetheine 4-phosphate in the cytoplasm. Dephospho-CoA nucleotidohydrolase (EC 3.6.1.9), encoded by NPP1 [KLMA_10559].
- (R)-4-phosphopantothenic acid + CTP + L-cysteine => CMP + diphosphate + 4 H+ + N-[(R)-4-phosphonopantothenoyl]-L-cysteine in the cytoplasm. (R)-4'-Phosphopantothenate:L-cysteine ligase (EC 6.3.2.5), encoded by CAB2 [KLMA_80113].
- H+ + 2 pyruvate => pmet_r_0970 in the mitochondrion. pyruvate:pyruvate acetaldehydetransferase (decarboxylating); (arm), encoded by ILV2 [KLMA_30105] or ILV6 [KLMA_30148].
- 3.4507e-05 prot_W0T7M0 [cytoplasm] + pmet_r_0970 [mitochondrion] => 2-acetyllactic acid [mitochondrion] + carbon dioxide [mitochondrion]. pyruvate:pyruvate acetaldehydetransferase (decarboxylating); (No1), encoded by ILV2 [KLMA_30105].
- 3.4507e-05 prot_W0T8S2 [cytoplasm] + pmet_r_0970 [mitochondrion] => 2-acetyllactic acid [mitochondrion] + carbon dioxide [mitochondrion]. pyruvate:pyruvate acetaldehydetransferase (decarboxylating); (No2), encoded by ILV6 [KLMA_30148].
- 3-methyl-2-oxobutanoate [mitochondrion] + 5,10-methylenetetrahydrofolate [mitochondrion] + 2 H+ [mitochondrion] + H2O [mitochondrion] + 0.00035476 prot_W0T6K8 [cytoplasm] => 2-dehydropantoate [mitochondrion] + THF [mitochondrion]. 5,10-Methylenetetrahydrofolate:3-methyl-2-oxobutanoate hydroxymethyltransferase (No1), encoded by ECM31 [KLMA_10804].
- (R)-pantoate + NADP(+) => 2-dehydropantoate + H+ + NADPH in the cytoplasm. (R)-Pantoate:NADP+ 2-oxidoreductase (EC 1.1.1.169), encoded by PAN5 [KLMA_30545].
- 2-dehydropantoate + H+ + NADPH => (R)-pantoate + NADP(+) in the cytoplasm. (R)-Pantoate:NADP+ 2-oxidoreductase (reversible) (EC 1.1.1.169), encoded by PAN5 [KLMA_30545].